Reactions with no subsystem in Lacticaseibacillus rhamnosus (part 1 of 2)
Subsystem of Lactobacillus rhamnosus strain Lrh8 (Tjmoutinho/Lactobacillus), a genome-scale metabolic model of Lacticaseibacillus rhamnosus. It holds 299 reactions and 224 genes.

- H2O + N-Acyl-L-aspartate <-> L-Aspartate + Carboxylic acid in the cytosol. N-Acyl-L-aspartate amidohydrolase (EC 3.5.1.15), encoded by 47715_._138_._peg_._1137.
- H2O + gly-asp-L <-> Glycine + L-Aspartate in the cytosol. aminopeptidase (EC 3.4.13.18), encoded by 47715_._138_._peg_._164 or (47715_._138_._peg_._1343 or 47715_._138_._peg_._2352).
- H2O + Gly-Phe <-> Glycine + L-Phenylalanine in the cytosol. Gly-Phe aminopeptidase (EC 3.4.11.2), encoded by 47715_._138_._peg_._164 or (47715_._138_._peg_._1343 or 47715_._138_._peg_._2352).
- H2O + L-alanylglycine <-> Glycine + L-Alanine in the cytosol. aminopeptidase (EC 3.4.13.18), encoded by 47715_._138_._peg_._164 or (47715_._138_._peg_._1343 or 47715_._138_._peg_._2352).
- H2O + Gly-Tyr <-> Glycine + L-Tyrosine in the cytosol. Gly-Try aminopeptidase (EC 3.4.11.2), encoded by 47715_._138_._peg_._164 or (47715_._138_._peg_._1343 or 47715_._138_._peg_._2352).
- H2O + Gly-Gln <-> Glycine + L-Glutamine in the cytosol. aminopeptidase (EC 3.4.13.18), encoded by 47715_._138_._peg_._164 or (47715_._138_._peg_._1343 or 47715_._138_._peg_._2352).
- H2O + Gly-Cys <-> Glycine + L-Cysteine in the cytosol. Gly-Cys aminopeptidase (EC 3.4.11.2), encoded by 47715_._138_._peg_._164 or (47715_._138_._peg_._1343 or 47715_._138_._peg_._2352).
- H2O + gly-glu-L <-> L-Glutamate + Glycine in the cytosol. methionyl aminopeptidase, encoded by 47715_._138_._peg_._164 or (47715_._138_._peg_._1343 or 47715_._138_._peg_._2352).
- ATP + L-Glutamate + 10-Formyltetrahydrofolate -> ADP + Phosphate + H+ + 10-Formyl-THF-L-glutamate in the cytosol. 10-Formyltetrahydrofolate:L-glutamate ligase (ADP-forming) (EC 6.3.2.12, 6.3.2.17), encoded by 47715_._138_._peg_._1991 and 47715_._138_._peg_._1991.
- H2O + ala-L-glu-L <-> L-Glutamate + L-Alanine in the cytosol. methionyl aminopeptidase, encoded by 47715_._138_._peg_._164 or (47715_._138_._peg_._1343 or 47715_._138_._peg_._2352).
- 2-Oxoglutarate + 4-Hydroxy-L-glutamate <-> L-Glutamate + 4-Hydroxy-2-oxoglutarate in the cytosol. 4-Hydroxy-L-glutamate:2-oxoglutarate aminotransferase (EC 2.6.1.23), encoded by 47715_._138_._peg_._2351 or 47715_._138_._peg_._637.
- ATP + L-Glutamate + H+ <-> ADP + L-Glutamyl 1-phosphate in the cytosol. ATP:L-glutamate 1-phosphotransferase (EC 2.7.2.13), encoded by 47715_._138_._peg_._841.
- 41.2914 ATP + 0.00793966 NAD + 0.00793966 NADP + 0.00793966 CoA + 0.00793966 FAD + 0.00793966 Pyridoxal phosphate + 0.00793966 S-Adenosyl-L-methionine + 0.261005 L-Glutamate + 0.00793966 Heme + 0.00793966 Mn2+ + 0.409331 Glycine + 0.00793966 Zn2+ + 0.267561 L-Alanine + 0.0424026 GTP + 0.323695 L-Lysine + 0.148326 L-Aspartate + 0.00793966 GSH + 0.00793966 Sulfate + 0.193398 L-Arginine + 0.0261242 CTP + 0.261005 L-Glutamine + 0.216753 L-Serine + 0.00793966 TPP + 0.00793966 Cu2+ + 0.113498 L-Methionine + 0.0282247 UTP + 0.00793966 Ca2+ + 0.0544956 L-Tryptophan + 0.176189 L-Phenylalanine + 41.257 H+ + 0.11104 L-Tyrosine + 0.056954 L-Cysteine + 0.00793966 Tetrahydrofolate + 0.00793966 Cl- + 0.34746 L-Leucine + 0.0143159 dATP + 0.00793966 Putrescine + 0.0819482 L-Histidine + 0.161028 L-Proline + 0.148326 L-Asparagine + 0.00793966 Co2+ + 0.307716 L-Valine + 0.186842 L-Threonine + 0.00793966 Calomide + 0.00793966 10-Formyltetrahydrofolate + 0.00793966 K+ + 0.00793966 Riboflavin + 0.0125584 dGTP + 0.00793966 Mg + 0.00793966 Spermidine + 0.270429 L-Isoleucine + 0.00793966 5-Methyltetrahydrofolate + 0.0125584 dCTP + 0.0143159 TTP + 0.00793966 Siroheme + 0.00180606 Bactoprenyl diphosphate + 0.00793966 Fe2+ + 0.00793966 fe3 + 0.00180606 tcam + 0.00793966 ACP + 0.00793966 2-Demethylmenaquinone 8 + 0.00793966 Menaquinone 8 + 0.00858713 phosphatidylethanolamine dioctadecanoyl + 0.00858713 Phosphatidylglycerol dioctadecanoyl + 0.00793966 Ubiquinone-8 + 0.00180606 Peptidoglycan polymer (n subunits) + 0.00180606 glycerol teichoic acid (n=45), linked, unsubstituted + 0.00180606 glycerol teichoic acid (n=45), linked, D-ala substituted + 0.00180606 glycerol teichoic acid (n=45), linked, glucose substituted + 0.00858713 Diisoheptadecanoylphosphatidylethanolamine + 0.00858713 Dianteisoheptadecanoylphosphatidylethanolamine + 0.00858713 Diisoheptadecanoylphosphatidylglycerol + 0.00858713 Dianteisoheptadecanoylphosphatidylglycerol + 0.00180606 Stearoyllipoteichoic acid (n=24), linked, unsubstituted + 0.00180606 Isoheptadecanoyllipoteichoic acid (n=24), linked, unsubstituted + 0.00180606 Anteisoheptadecanoyllipoteichoic acid (n=24), linked, unsubstituted + 0.00180606 Stearoyllipoteichoic acid (n=24), linked, glucose substituted + 0.00180606 Isoheptadecanoyllipoteichoic acid (n=24), linked, glucose substituted + 0.00180606 Anteisoheptadecanoyllipoteichoic acid (n=24), linked, glucose substituted + 0.00180606 Stearoyllipoteichoic acid (n=24), linked, N-acetyl-D-glucosamine + 0.00180606 Isoheptadecanoyllipoteichoic acid (n=24), linked, N-acetyl-D-glucosamine + 0.00180606 Anteisoheptadecanoyllipoteichoic acid (n=24), linked, N-acetyl-D-glucosamine + 0.00180606 Stearoyllipoteichoic acid (n=24), linked, D-alanine substituted + 0.00180606 Isoheptadecanoyllipoteichoic acid (n=24), linked, D-alanine substituted + 0.00180606 Anteisoheptadecanoyllipoteichoic acid (n=24), linked, D-alanine substituted + 0.00858713 Stearoylcardiolipin (B. subtilis) + 0.00858713 Isoheptadecanoylcardiolipin (B. subtilis) + 0.00858713 Anteisoheptadecanoylcardiolipin (B. subtilis) + Protein biosynthesis + DNA replication + RNA transcription -> 45.354 H2O + 41.257 ADP + 41.2491 Phosphate + 0.184895 PPi + 0.00793966 Dimethylbenzimidazole + 0.00793966 Cobinamide + Biomass + 0.00793966 apo-ACP + 0.00722423 Peptidoglycan polymer (n-1 subunits) in the cytosol. GramPositiveBiomass auto biomass, no gene assigned.
- Undecaprenyl-diphospho-N-acetylmuramoyl--N-acetylglucosamine-L-ala-D-glu-meso-2-6-diaminopimeloyl-D-ala-D-ala + Peptidoglycan polymer (n-1 subunits) <-> Bactoprenyl diphosphate + Peptidoglycan polymer (n subunits) in the cytosol. Peptidoglycan subunit synthesis, encoded by 47715_._138_._peg_._1263 or 47715_._138_._peg_._1831 or 47715_._138_._peg_._642.
- Prenol-45n teichoic acid-alanine substituted + Peptidoglycan polymer (n-1 subunits) -> H+ + Undecaprenylphosphate + glycerol teichoic acid (n=45), linked, D-ala substituted in the cytosol. Teichoic acid (D-alanine substituted) export (EC 3.6.3.40), no gene assigned.
- Prenol-45n teichoic acid-glucose substituted + Peptidoglycan polymer (n-1 subunits) -> H+ + Undecaprenylphosphate + glycerol teichoic acid (n=45), linked, glucose substituted in the cytosol. Teichoic acid (glucose substituted) export (EC 3.6.3.40), no gene assigned.
- Prenol-45n teichoic acid + Peptidoglycan polymer (n-1 subunits) -> H+ + Undecaprenylphosphate + glycerol teichoic acid (n=45), linked, unsubstituted in the cytosol. Teichoic acid (unsubstituted) export (EC 3.6.3.40), no gene assigned.
- H2O + ala-L-Thr-L <-> L-Alanine + L-Threonine in the cytosol. methionyl aminopeptidase, encoded by 47715_._138_._peg_._164 or (47715_._138_._peg_._1343 or 47715_._138_._peg_._2352).
- H2O + Ala-Gln <-> L-Alanine + L-Glutamine in the cytosol. aminopeptidase (EC 3.4.13.18), encoded by 47715_._138_._peg_._164 or (47715_._138_._peg_._1343 or 47715_._138_._peg_._2352).
- H2O + ala-L-asp-L <-> L-Alanine + L-Aspartate in the cytosol. aminopeptidase (EC 3.4.13.18), encoded by 47715_._138_._peg_._164 or (47715_._138_._peg_._1343 or 47715_._138_._peg_._2352).
- H2O + Ala-His <-> L-Alanine + L-Histidine in the cytosol. aminopeptidase (EC 3.4.13.18), encoded by 47715_._138_._peg_._164 or (47715_._138_._peg_._1343 or 47715_._138_._peg_._2352).
- H2O + H+ + met-L-ala-L <-> L-Alanine + L-Methionine in the cytosol. methionyl aminopeptidase, encoded by 47715_._138_._peg_._164 or (47715_._138_._peg_._1343 or 47715_._138_._peg_._2352).
- H2O + Gly-Met <-> Glycine + L-Methionine in the cytosol. aminopeptidase (EC 3.4.13.18), encoded by 47715_._138_._peg_._164 or (47715_._138_._peg_._1343 or 47715_._138_._peg_._2352).
- H2O + Gly-Leu <-> Glycine + L-Leucine in the cytosol. Gly-Leu aminopeptidase (EC 3.4.11.2), encoded by 47715_._138_._peg_._164 or (47715_._138_._peg_._1343 or 47715_._138_._peg_._2352).
- H2O + Glycodeoxycholate <-> Glycine + Deoxycholate in the cytosol. Glycodeoxycholate amidohydrolase (EC 3.5.1.24), encoded by 47715_._138_._peg_._185.
- H2O + gly-asn-L <-> Glycine + L-Asparagine in the cytosol. methionyl aminopeptidase, encoded by 47715_._138_._peg_._164 or (47715_._138_._peg_._1343 or 47715_._138_._peg_._2352).
- H2O + Taurodeoxycholate <-> Taurine + Deoxycholate in the cytosol. Taurodeoxycholate amidohydrolase (EC 3.5.1.24), encoded by 47715_._138_._peg_._185.
- H2O + H+ + N(alpha)-Benzyloxycarbonyl-L-leucine <-> CO2 + L-Leucine + Phenylcarbinol in the cytosol. N(alpha)-Benzyloxycarbonyl-L-leucine urethanehydrolase (EC 3.5.1.64), encoded by 47715_._138_._peg_._2114.
- H2O + 2 NAD + L-Histidinol <-> 2 NADH + 3 H+ + L-Histidine in the cytosol. L-Histidinol:NAD+ oxidoreductase (EC 1.1.1.23), encoded by 47715_._138_._peg_._683.
- ATP + L-Tyrosine + L-Cysteine + 1-deoxy-D-xylulose5-phosphate -> H2O + CO2 + PPi + AMP + L-Alanine + 2 H+ + 4-Methyl-5--2-phosphoethyl-thiazole + 4-Hydroxy-benzylalcohol in the cytosol. thiazole phosphate synthesis, encoded by 47715_._138_._peg_._2831.
- H2O + O-Acylcarnitine <-> Carboxylic acid + H+ + Carnitine in the cytosol. O-Acylcarnitine acylhydrolase (EC 3.1.1.28), encoded by 47715_._138_._peg_._904.
- H2O + Acyl-CoA <-> CoA + Carboxylic acid + 2 H+ in the cytosol. Acyl-CoA hydrolase (EC 3.1.2.18, 3.1.2.19, 3.1.2.20), encoded by 47715_._138_._peg_._2174.
- 24 UDP-glucose + Palmitoyllipoteichoic acid (n=24), linked, unsubstituted <-> 24 UDP + Palmitoyllipoteichoic acid (n=24), linked, glucose substituted in the cytosol. palmitoyl-lipoteichoic acid synthesis (n=24), linked, glucose substituted (EC 2.4.1.52), encoded by 47715_._138_._peg_._1024 or 47715_._138_._peg_._1025 or 47715_._138_._peg_._2348 or 47715_._138_._peg_._2349 or 47715_._138_._peg_._2783 or 47715_._138_._peg_._2784.
- ATP + CoA + fa6 -> PPi + AMP + fa6coa in the cytosol. FACOAL160(ISO) (EC 6.2.1.3), encoded by 47715_._138_._peg_._8.
- CoA + 2 H+ + 14-methyl-pentadecanoyl-ACP <-> fa6coa + ACP in the cytosol. 14-methyl-pentadecanoyl-ACP:[acyl-carrier-protein] transferase (EC 2.3.1.0), encoded by 47715_._138_._peg_._416.
- CoA + Myristoyl-ACP <-> Myristoyl-CoA + ACP in the cytosol. [Acyl-carrier-protein] acetyltransferase, encoded by 47715_._138_._peg_._416.
- CoA + H+ + Octodecanoyl-ACP <-> strcoa + ACP in the cytosol. stearyl-ACP:[acyl-carrier-protein] transferase (EC 2.3.1.3), encoded by 47715_._138_._peg_._416.
- CoA + 2 H+ + 13-methyl-tetra-decanoyl-ACP <-> fa3coa + ACP in the cytosol. 13-methyl-tetra-decanoyl-ACP:[acyl-carrier-protein] transferase (EC 2.3.1.0), encoded by 47715_._138_._peg_._416.
- 2-Methylbutyryl-CoA + ACP <-> CoA + H+ + 2-methylbutyryl-ACP in the cytosol. 2-methylbutanoyl-CoA:[acyl-carrier-protein] transferase (EC 2.3.1.0), encoded by 47715_._138_._peg_._416.
- Malonyl-acyl-carrierprotein- + 2-methylbutyryl-ACP -> CO2 + ACP + 4-methyl-3-oxo-hexanoyl-ACP in the cytosol. 4-methyl-3-oxo-hexanoyl-ACP:malonyl-[acyl-carrier-protein] C-acyltransferase (decarboxylating) (EC 2.3.1.0), encoded by 47715_._138_._peg_._414 and 47715_._138_._peg_._419.
- Isobutyryl-CoA + ACP <-> CoA + H+ + isobutyryl-ACP in the cytosol. 2-methylpropionyl-CoA:[acyl-carrier-protein] transferase (EC 2.3.1.0), encoded by 47715_._138_._peg_._416.
- Malonyl-acyl-carrierprotein- + isobutyryl-ACP -> CO2 + ACP + 4-methyl-3-oxo-pentanoyl-ACP in the cytosol. 2-methylpropionyl-ACP:malonyl-[acyl-carrier-protein] C-acyltransferase (decarboxylating) (EC 2.3.1.0), encoded by 47715_._138_._peg_._414 and 47715_._138_._peg_._419.
- CoA + 2 H+ + 14-methyl-hexa-decanoyl-ACP <-> fa12coa + ACP in the cytosol. 14-methyl-hexa-decanoyl-ACP:[acyl-carrier-protein] transferase (EC 2.3.1.0), encoded by 47715_._138_._peg_._416.
- fa12coa + 1-anteisoheptadecanoyl-sn-glycerol 3-phosphate -> CoA + H+ + 1,2-dianteisoheptadecanoyl-sn-glycerol 3-phosphate in the cytosol. anteisoheptadecanoyl-1-acylglycerol-3-phosphate O-acyltransferase (EC 2.3.1.51), no gene assigned.
- ATP + 1,2-Dianteisoheptadecanoyl-sn-glycerol <-> ADP + 1,2-dianteisoheptadecanoyl-sn-glycerol 3-phosphate in the cytosol. anteisoheptadecanoyl-Diacylglycerol kinase (EC 2.7.1.107), encoded by 47715_._138_._peg_._2548.
- CTP + 1,2-dianteisoheptadecanoyl-sn-glycerol 3-phosphate <-> PPi + H+ + CDP-1,2-dianteisoheptadecanoylglycerol in the cytosol. anteisoheptadecanoyl-phosphatidate cytidylyltransferase (EC 2.7.7.41), encoded by 47715_._138_._peg_._2141.
- Glycerol-3-phosphate + CDP-1,2-dianteisoheptadecanoylglycerol <-> CMP + Dianteisoheptadecanoylphosphatidylglycerophosphate in the cytosol. anteisoheptadecanoyl-CDPdiacylglycerol:sn-glycerol-3-phosphate 3-phosphatidyltransferase (EC 2.7.8.5), encoded by 47715_._138_._peg_._889.
- H2O + Dianteisoheptadecanoylphosphatidylglycerophosphate -> Phosphate + H+ + Dianteisoheptadecanoylphosphatidylglycerol in the cytosol. anteisoheptadecanoyl-Phosphatidylglycerophosphate phosphohydrolase (EC 3.1.3.27), no gene assigned.
- 2 Dianteisoheptadecanoylphosphatidylglycerol -> Glycerol + Anteisoheptadecanoylcardiolipin (B. subtilis) in the cytosol. anteisoheptadecanoyl-cardiolipin synthase, no gene assigned.
- H2O + Glycerophosphoglycerol <-> H+ + Glycerol-3-phosphate + Glycerol in the cytosol. Glycerophosphodiester phosphodiesterase (Glycerophosphoglycerol) (EC 3.1.4.46), encoded by 47715_._138_._peg_._1139 or 47715_._138_._peg_._1267 or 47715_._138_._peg_._1838.
- Glycerol-3-phosphate + CDP-1,2-diisopentadecanoylglycerol <-> CMP + Diisopentadecanoylphosphatidylglycerophosphate in the cytosol. isopentadecanoyl-CDPdiacylglycerol:sn-glycerol-3-phosphate 3-phosphatidyltransferase (EC 2.7.8.5), encoded by 47715_._138_._peg_._889.
- Glycerol-3-phosphate + CDP-1,2-dianteisopentadecanoylglycerol <-> CMP + Dianteisopentadecanoylphosphatidylglycerophosphate in the cytosol. anteisopentadecanoyl-CDPdiacylglycerol:sn-glycerol-3-phosphate 3-phosphatidyltransferase (EC 2.7.8.5), encoded by 47715_._138_._peg_._889.
- Glycerol-3-phosphate + CDP-1,2-dihexadecanoylglycerol <-> CMP + Phosphatidylglycerophosphate dihexadecanoyl in the cytosol. Phosphatidylglycerol synthase (n-C16:0) (EC 2.7.8.5), encoded by 47715_._138_._peg_._889.
- Glycerol-3-phosphate + CDP-1,2-dioctadec-11-enoylglycerol <-> CMP + Phosphatidylglycerophosphate dioctadec-11-enoyl in the cytosol. Phosphatidylglycerol synthase (n-C18:1) (EC 2.7.8.5), encoded by 47715_._138_._peg_._889.
- Glycerol-3-phosphate + CDP-1,2-diisohexadecanoylglycerol <-> CMP + Diisohexadecanoylphosphatidylglycerophosphate in the cytosol. isohexadecanoyl-CDPdiacylglycerol:sn-glycerol-3-phosphate 3-phosphatidyltransferase (EC 2.7.8.5), encoded by 47715_._138_._peg_._889.
- Glycerol-3-phosphate + Menaquinone 8 -> Glycerone-phosphate + Menaquinol 8 in the cytosol. glycerol-3-phosphate dehydrogenase (menaquinone-8) (EC 1.1.99.5), encoded by 47715_._138_._peg_._1694.
- Glycerol-3-phosphate + CDP-1,2-dioctadecanoylglycerol <-> CMP + Phosphatidylglycerophosphate dioctadecanoyl in the cytosol. Phosphatidylglycerol synthase (n-C18:0) (EC 2.7.8.5), encoded by 47715_._138_._peg_._889.
- Glycerol-3-phosphate + CDP-1,2-ditetradec-7-enoylglycerol <-> CMP + Phosphatidylglycerophosphate ditetradec-7-enoyl in the cytosol. Phosphatidylglycerol synthase (n-C14:1) (EC 2.7.8.5), encoded by 47715_._138_._peg_._889.
- Glycerol-3-phosphate + CDP-1,2-ditetradecanoylglycerol <-> CMP + Phosphatidylglycerophosphate ditetradecanoyl in the cytosol. Phosphatidylglycerol synthase (n-C14:0) (EC 2.7.8.5), encoded by 47715_._138_._peg_._889.
- Glycerol-3-phosphate + CDP-1,2-diisoheptadecanoylglycerol <-> CMP + Diisoheptadecanoylphosphatidylglycerophosphate in the cytosol. isoheptadecanoyl-CDPdiacylglycerol:sn-glycerol-3-phosphate 3-phosphatidyltransferase (EC 2.7.8.5), encoded by 47715_._138_._peg_._889.
- H2O + Diisoheptadecanoylphosphatidylglycerophosphate -> Phosphate + H+ + Diisoheptadecanoylphosphatidylglycerol in the cytosol. isoheptadecanoyl-Phosphatidylglycerophosphate phosphohydrolase (EC 3.1.3.27), no gene assigned.
- 2 Diisoheptadecanoylphosphatidylglycerol -> Glycerol + Isoheptadecanoylcardiolipin (B. subtilis) in the cytosol. isoheptadecanoyl-cardiolipin synthase, no gene assigned.
- Glycerol-3-phosphate + CDP-1,2-diisotetradecanoylglycerol <-> CMP + Diisotetradecanoylphosphatidylglycerophosphate in the cytosol. isotetradecanoyl-CDPdiacylglycerol:sn-glycerol-3-phosphate 3-phosphatidyltransferase (EC 2.7.8.5), encoded by 47715_._138_._peg_._889.
- Glycerol-3-phosphate + CDP-1,2-didodecanoylglycerol <-> CMP + Phosphatidylglycerophosphate didodecanoyl in the cytosol. Phosphatidylglycerol synthase (n-C12:0) (EC 2.7.8.5), encoded by 47715_._138_._peg_._889.
- Glycerol-3-phosphate + CDP-1,2-dihexadec-9-enoylglycerol <-> CMP + Phosphatidylglycerophosphate dihexadec-9-enoyl in the cytosol. Phosphatidylglycerol synthase (n-C16:1) (EC 2.7.8.5), encoded by 47715_._138_._peg_._889.
- Glycerol-3-phosphate + fa11coa -> CoA + 1-isoheptadecanoyl-sn-glycerol 3-phosphate in the cytosol. isoheptadecanoyl-glycerol-3-phosphate O-acyltransferase (EC 2.3.1.15), no gene assigned.
- fa11coa + 1-isoheptadecanoyl-sn-glycerol 3-phosphate -> CoA + H+ + 1,2-diisoheptadecanoyl-sn-glycerol 3-phosphate in the cytosol. isoheptadecanoyl-1-acylglycerol-3-phosphate O-acyltransferase (EC 2.3.1.51), no gene assigned.
- ATP + 1,2-Diisoheptadecanoyl-sn-glycerol <-> ADP + 1,2-diisoheptadecanoyl-sn-glycerol 3-phosphate in the cytosol. isoheptadecanoyl-Diacylglycerol kinase (EC 2.7.1.107), encoded by 47715_._138_._peg_._2548.
- CTP + 1,2-diisoheptadecanoyl-sn-glycerol 3-phosphate <-> PPi + H+ + CDP-1,2-diisoheptadecanoylglycerol in the cytosol. isoheptadecanoyl-phosphatidate cytidylyltransferase (EC 2.7.7.41), encoded by 47715_._138_._peg_._2141.
- L-Serine + CDP-1,2-diisoheptadecanoylglycerol -> CMP + 2 H+ + Diisoheptadecanoylphosphatidylserine in the cytosol. isoheptadecanoyl-CDPdiacylglycerol-serine O-phosphatidyltransferase (EC 2.7.8.8), no gene assigned.
- 2 H+ + Diisoheptadecanoylphosphatidylserine -> CO2 + Diisoheptadecanoylphosphatidylethanolamine in the cytosol. isoheptadecanoyl-phosphatidylserine decarboxylase (EC 4.1.1.65), no gene assigned.
- 2 H+ + Glycerol-3-phosphate + ocdca -> H2O + 2-octadecanoyl-sn-glycerol 3-phosphate in the cytosol. Lysophospholipase L2 (2-acylglycerophosphotidate, n-C18:0) (EC 3.1.1.5), no gene assigned.
- H+ + ocdca + 2-octadecanoyl-sn-glycerol 3-phosphate -> H2O + 1,2-dioctadecanoyl-sn-glycerol 3-phosphate in the cytosol. Phospholipase A1 (phosphatidate, n-C18:0) (periplasm) (EC 3.1.1.32), no gene assigned.
- CTP + 1,2-dioctadecanoyl-sn-glycerol 3-phosphate <-> PPi + H+ + CDP-1,2-dioctadecanoylglycerol in the cytosol. CDP-diacylglycerol synthetase (n-C18:0) (EC 2.7.7.41), encoded by 47715_._138_._peg_._2141.
- L-Serine + CDP-1,2-dioctadecanoylglycerol -> CMP + 2 H+ + phosphatidylserine dioctadecanoyl in the cytosol. Phosphatidylserine syntase (n-C18:0) (EC 2.7.8.8), no gene assigned.
- 2 H+ + phosphatidylserine dioctadecanoyl -> CO2 + phosphatidylethanolamine dioctadecanoyl in the cytosol. Phosphatidylserine decarboxylase (n-C18:0) (EC 4.1.1.65), no gene assigned.
- ATP + 1,2-Diacyl-sn-glycerol dioctadecanoyl <-> ADP + 1,2-dioctadecanoyl-sn-glycerol 3-phosphate in the cytosol. diacylglycerol kinase (n-C18:0) (EC 2.7.1.107), encoded by 47715_._138_._peg_._2548.
- Glycerol-3-phosphate + fa12coa -> CoA + 1-anteisoheptadecanoyl-sn-glycerol 3-phosphate in the cytosol. anteisoheptadecanoyl-glycerol-3-phosphate O-acyltransferase (EC 2.3.1.15), no gene assigned.
- L-Serine + CDP-1,2-dianteisoheptadecanoylglycerol -> CMP + 2 H+ + Dianteisoheptadecanoylphosphatidylserine in the cytosol. anteisoheptadecanoyl-CDPdiacylglycerol-serine O-phosphatidyltransferase (EC 2.7.8.8), no gene assigned.
- 2 H+ + Dianteisoheptadecanoylphosphatidylserine -> CO2 + Dianteisoheptadecanoylphosphatidylethanolamine in the cytosol. anteisoheptadecanoyl-phosphatidylserine decarboxylase (EC 4.1.1.65), no gene assigned.
- CoA + 2 H+ + 12-methyl-tetra-decanoyl-ACP <-> fa4coa + ACP in the cytosol. 12-methyl-tetra-decanoyl-ACP:[acyl-carrier-protein] transferase (EC 2.3.1.0), encoded by 47715_._138_._peg_._416.
- CoA + 2 H+ + 12-methyl-tridecanoyl-ACP <-> fa1coa + ACP in the cytosol. 12-methyl-tridecanoyl-ACP:[acyl-carrier-protein] transferase (EC 2.3.1.0), encoded by 47715_._138_._peg_._416.
- CoA + 2 H+ + 15-methyl-hexa-decanoyl-ACP <-> fa11coa + ACP in the cytosol. 15-methyl-hexa-decanoyl-ACP:[acyl-carrier-protein] transferase (EC 2.3.1.0), encoded by 47715_._138_._peg_._416.
- Isovaleryl-CoA + ACP <-> CoA + H+ + isovaleryl-ACP in the cytosol. 3-methylbutanoyl-CoA:[acyl-carrier-protein] transferase (EC 2.3.1.0), encoded by 47715_._138_._peg_._416.
- Malonyl-acyl-carrierprotein- + isovaleryl-ACP -> CO2 + ACP + 5-methyl-3-oxo-hexanoyl-ACP in the cytosol. 3-methylbutanoyl-ACP:malonyl-[acyl-carrier-protein] C-acyltransferase (decarboxylating) (EC 2.3.1.0), encoded by 47715_._138_._peg_._414 and 47715_._138_._peg_._419.
- NADPH + H+ + 5-methyl-3-oxo-hexanoyl-ACP -> NADP + 5-methyl-3-hydroxy-hexanoyl-ACP in the cytosol. 5-methyl-3-oxo-hexanoyl-ACP:NADP+ oxidoreductase (EC 1.1.1.0), no gene assigned.
- 5-methyl-3-hydroxy-hexanoyl-ACP -> H2O + 5-methyl-trans-hex-2-enoyl-ACP in the cytosol. 5-methyl-3-hydroxy-hexanoyl-ACP hydro-lyase (EC 4.2.1.0), no gene assigned.
- NADH + H+ + 5-methyl-trans-hex-2-enoyl-ACP -> NAD + 5-methyl-hexanoyl-ACP in the cytosol. 5-methyl-trans-hex-2-enoyl-ACP:NAD+ oxidoreductase (A-specific) (EC 1.3.1.0), no gene assigned.
- Malonyl-acyl-carrierprotein- + 5-methyl-hexanoyl-ACP -> CO2 + ACP + 7-methyl-3-oxo-octanoyl-ACP in the cytosol. 5-methyl-hexanoyl-ACP:malonyl-[acyl-carrier-protein] C-acyltransferase (decarboxylating) (EC 2.3.1.0), encoded by 47715_._138_._peg_._414 and 47715_._138_._peg_._419.
- NADPH + H+ + 7-methyl-3-oxo-octanoyl-ACP -> NADP + 7-methyl-3-hydroxy-octanoyl-ACP in the cytosol. 7-methyl-3-oxo-octanoyl-ACP:NADP+ oxidoreductase (EC 1.1.1.0), no gene assigned.
- 7-methyl-3-hydroxy-octanoyl-ACP -> H2O + 7-methyl-trans-oct-2-enoyl-ACP in the cytosol. 7-methyl-3-hydroxy-octanoyl-ACP hydro-lyase (EC 4.2.1.0), no gene assigned.
- NADH + H+ + 7-methyl-trans-oct-2-enoyl-ACP -> NAD + 7-methyl-octanoyl-ACP in the cytosol. 7-methyl-trans-oct-2-enoyl-ACP:NAD+ oxidoreductase (A-specific) (EC 1.3.1.0), no gene assigned.
- Malonyl-acyl-carrierprotein- + 7-methyl-octanoyl-ACP -> CO2 + ACP + 9-methyl-3-oxo-decanoyl-ACP in the cytosol. 7-methyl-octanoyl-ACP:malonyl-[acyl-carrier-protein] C-acyltransferase (decarboxylating) (EC 2.3.1.0), encoded by 47715_._138_._peg_._414 and 47715_._138_._peg_._419.
- NADPH + H+ + 9-methyl-3-oxo-decanoyl-ACP -> NADP + 9-methyl-3-hydroxy-decanoyl-ACP in the cytosol. 9-methyl-3-oxo-decanoyl-ACP:NADP+ oxidoreductase (EC 1.1.1.0), no gene assigned.
- 9-methyl-3-hydroxy-decanoyl-ACP -> H2O + 9-methyl-trans-dec-2-enoyl-ACP in the cytosol. 9-methyl-3-hydroxy-decanoyl-ACP hydro-lyase (EC 4.2.1.0), no gene assigned.
- NADH + H+ + 9-methyl-trans-dec-2-enoyl-ACP -> NAD + 9-methyl-decanoyl-ACP in the cytosol. 9-methyl-trans-dec-2-enoyl-ACP:NAD+ oxidoreductase (A-specific) (EC 1.3.1.0), no gene assigned.
- Malonyl-acyl-carrierprotein- + 9-methyl-decanoyl-ACP -> CO2 + ACP + 11-methyl-3-oxo-dodecanoyl-ACP in the cytosol. 9-methyl-decanoyl-ACP:malonyl-[acyl-carrier-protein] C-acyltransferase (decarboxylating) (EC 2.3.1.0), encoded by 47715_._138_._peg_._414 and 47715_._138_._peg_._419.
- NADPH + H+ + 11-methyl-3-oxo-dodecanoyl-ACP -> NADP + 11-methyl-3-hydroxy-dodecanoyl-ACP in the cytosol. 11-methyl-3-oxo-dodecanoyl-ACP:NADP+ oxidoreductase (EC 1.1.1.0), no gene assigned.
- 11-methyl-3-hydroxy-dodecanoyl-ACP -> H2O + 11-methyl-trans-dodec-2-enoyl-ACP in the cytosol. 11-methyl-3-hydroxy-dodecanoyl-ACP hydro-lyase (EC 4.2.1.0), no gene assigned.
- NADH + H+ + 11-methyl-trans-dodec-2-enoyl-ACP -> NAD + 11-methyl-dodecanoyl-ACP in the cytosol. 11-methyl-trans-dodec-2-enoyl-ACP:NAD+ oxidoreductase (A-specific) (EC 1.3.1.0), no gene assigned.
- Malonyl-acyl-carrierprotein- + 11-methyl-dodecanoyl-ACP -> CO2 + ACP + 13-methyl-3-oxo-tetra-decanoyl-ACP in the cytosol. 11-methyl-dodecanoyl-ACP:malonyl-[acyl-carrier-protein] C-acyltransferase (decarboxylating) (EC 2.3.1.0), encoded by 47715_._138_._peg_._414 and 47715_._138_._peg_._419.
- NADPH + H+ + 13-methyl-3-oxo-tetra-decanoyl-ACP -> NADP + 13-methyl-3-hydroxy-tetra-decanoyl-ACP in the cytosol. 13-methyl-3-oxo-tetra-decanoyl-ACP:NADP+ oxidoreductase (EC 1.1.1.0), no gene assigned.
- 13-methyl-3-hydroxy-tetra-decanoyl-ACP -> H2O + 13-methyl-trans-tetra-dec-2-enoyl-ACP in the cytosol. 13-methyl-3-hydroxy-tetra-decanoyl-ACP hydro-lyase (EC 4.2.1.0), no gene assigned.
- NADH + H+ + 13-methyl-trans-tetra-dec-2-enoyl-ACP -> NAD + 13-methyl-tetra-decanoyl-ACP in the cytosol. 13-methyl-trans-tetra-dec-2-enoyl-ACP:NAD+ oxidoreductase (A-specific) (EC 1.3.1.0), no gene assigned.
- Malonyl-acyl-carrierprotein- + 13-methyl-tetra-decanoyl-ACP -> CO2 + ACP + 15-methyl-3-oxo-hexa-decanoyl-ACP in the cytosol. 13-methyl-tetra-decanoyl-ACP:malonyl-[acyl-carrier-protein] C-acyltransferase (decarboxylating) (EC 2.3.1.0), encoded by 47715_._138_._peg_._414 and 47715_._138_._peg_._419.
- NADPH + H+ + 15-methyl-3-oxo-hexa-decanoyl-ACP -> NADP + 15-methyl-3-hydroxy-hexa-decanoyl-ACP in the cytosol. 15-methyl-3-oxo-hexa-decanoyl-ACP:NADP+ oxidoreductase (EC 1.1.1.0), no gene assigned.
- 15-methyl-3-hydroxy-hexa-decanoyl-ACP -> H2O + 15-methyl-trans-hexa-dec-2-enoyl-ACP in the cytosol. 15-methyl-3-hydroxy-hexa-decanoyl-ACP hydro-lyase (EC 4.2.1.0), no gene assigned.
- NADH + H+ + 15-methyl-trans-hexa-dec-2-enoyl-ACP -> NAD + 15-methyl-hexa-decanoyl-ACP in the cytosol. 15-methyl-trans-hexa-dec-2-enoyl-ACP:NAD+ oxidoreductase (A-specific) (EC 1.3.1.0), no gene assigned.
- NADPH + H+ + 4-methyl-3-oxo-hexanoyl-ACP -> NADP + 4-methyl-3-hydroxy-hexanoyl-ACP in the cytosol. 4-methyl-3-oxo-hexanoyl-ACP:NADP+ oxidoreductase (EC 1.1.1.0), no gene assigned.
- 4-methyl-3-hydroxy-hexanoyl-ACP -> H2O + 4-methyl-trans-hex-2-enoyl-ACP in the cytosol. 4-methyl-3-hydroxy-hexanoyl-ACP hydro-lyase (EC 4.2.1.0), no gene assigned.
- NADH + H+ + 4-methyl-trans-hex-2-enoyl-ACP -> NAD + 4-methyl-hexanoyl-ACP in the cytosol. 4-methyl-trans-hex-2-enoyl-ACP:NAD+ oxidoreductase (A-specific) (EC 1.3.1.0), no gene assigned.
- Malonyl-acyl-carrierprotein- + 4-methyl-hexanoyl-ACP -> CO2 + ACP + 6-methyl-3-oxo-octanoyl-ACP in the cytosol. 4-methyl-hexanoyl-ACP:malonyl-[acyl-carrier-protein] C-acyltransferase (decarboxylating) (EC 2.3.1.0), encoded by 47715_._138_._peg_._414 and 47715_._138_._peg_._419.
- NADPH + H+ + 6-methyl-3-oxo-octanoyl-ACP -> NADP + 6-methyl-3-hydroxy-octanoyl-ACP in the cytosol. 6-methyl-3-oxo-octanoyl-ACP:NADP+ oxidoreductase (EC 1.1.1.0), no gene assigned.
- 6-methyl-3-hydroxy-octanoyl-ACP -> H2O + 6-methyl-trans-oct-2-enoyl-ACP in the cytosol. 6-methyl-3-hydroxy-octanoyl-ACP hydro-lyase (EC 4.2.1.0), no gene assigned.
- NADH + H+ + 6-methyl-trans-oct-2-enoyl-ACP -> NAD + 6-methyl-octanoyl-ACP in the cytosol. 6-methyl-trans-oct-2-enoyl-ACP:NAD+ oxidoreductase (A-specific) (EC 1.3.1.0), no gene assigned.
- Malonyl-acyl-carrierprotein- + 6-methyl-octanoyl-ACP -> CO2 + ACP + 8-methyl-3-oxo-decanoyl-ACP in the cytosol. 6-methyl-octanoyl-ACP:malonyl-[acyl-carrier-protein] C-acyltransferase (decarboxylating) (EC 2.3.1.0), encoded by 47715_._138_._peg_._414 and 47715_._138_._peg_._419.
- NADPH + H+ + 8-methyl-3-oxo-decanoyl-ACP -> NADP + 8-methyl-3-hydroxy-decanoyl-ACP in the cytosol. 8-methyl-3-oxo-decanoyl-ACP:NADP+ oxidoreductase (EC 1.1.1.0), no gene assigned.
- 8-methyl-3-hydroxy-decanoyl-ACP -> H2O + 8-methyl-trans-dec-2-enoyl-ACP in the cytosol. 8-methyl-3-hydroxy-decanoyl-ACP hydro-lyase (EC 4.2.1.0), no gene assigned.
- NADH + H+ + 8-methyl-trans-dec-2-enoyl-ACP -> NAD + 8-methyl-decanoyl-ACP in the cytosol. 8-methyl-trans-dec-2-enoyl-ACP:NAD+ oxidoreductase (A-specific) (EC 1.3.1.0), no gene assigned.
- Malonyl-acyl-carrierprotein- + 8-methyl-decanoyl-ACP -> CO2 + ACP + 10-methyl-3-oxo-dodecanoyl-ACP in the cytosol. 8-methyl-decanoyl-ACP:malonyl-[acyl-carrier-protein] C-acyltransferase (decarboxylating) (EC 2.3.1.0), encoded by 47715_._138_._peg_._414 and 47715_._138_._peg_._419.
- NADPH + H+ + 10-methyl-3-oxo-dodecanoyl-ACP -> NADP + 10-methyl-3-hydroxy-dodecanoyl-ACP in the cytosol. 10-methyl-3-oxo-dodecanoyl-ACP:NADP+ oxidoreductase (EC 1.1.1.0), no gene assigned.
- 10-methyl-3-hydroxy-dodecanoyl-ACP -> H2O + 10-methyl-trans-dodec-2-enoyl-ACP in the cytosol. 10-methyl-3-hydroxy-dodecanoyl-ACP hydro-lyase (EC 4.2.1.0), no gene assigned.
- NADH + H+ + 10-methyl-trans-dodec-2-enoyl-ACP -> NAD + 10-methyl-dodecanoyl-ACP in the cytosol. 10-methyl-trans-dodec-2-enoyl-ACP:NAD+ oxidoreductase (A-specific) (EC 1.3.1.0), no gene assigned.
- Malonyl-acyl-carrierprotein- + 10-methyl-dodecanoyl-ACP -> CO2 + ACP + 12-methyl-3-oxo-tetra-decanoyl-ACP in the cytosol. 10-methyl-dodecanoyl-ACP:malonyl-[acyl-carrier-protein] C-acyltransferase (decarboxylating) (EC 2.3.1.0), encoded by 47715_._138_._peg_._414 and 47715_._138_._peg_._419.
- NADPH + H+ + 12-methyl-3-oxo-tetra-decanoyl-ACP -> NADP + 12-methyl-3-hydroxy-tetra-decanoyl-ACP in the cytosol. 12-methyl-3-oxo-tetra-decanoyl-ACP:NADP+ oxidoreductase (EC 1.1.1.0), no gene assigned.
- 12-methyl-3-hydroxy-tetra-decanoyl-ACP -> H2O + 12-methyl-trans-tetra-dec-2-enoyl-ACP in the cytosol. 12-methyl-3-hydroxy-tetra-decanoyl-ACP hydro-lyase (EC 4.2.1.0), no gene assigned.
- NADH + H+ + 12-methyl-trans-tetra-dec-2-enoyl-ACP -> NAD + 12-methyl-tetra-decanoyl-ACP in the cytosol. 12-methyl-trans-tetra-dec-2-enoyl-ACP:NAD+ oxidoreductase (A-specific) (EC 1.3.1.0), no gene assigned.
- Malonyl-acyl-carrierprotein- + 12-methyl-tetra-decanoyl-ACP -> CO2 + ACP + 14-methyl-3-oxo-hexa-decanoyl-ACP in the cytosol. 12-methyl-tetra-decanoyl-ACP:malonyl-[acyl-carrier-protein] C-acyltransferase (decarboxylating) (EC 2.3.1.0), encoded by 47715_._138_._peg_._414 and 47715_._138_._peg_._419.
- NADPH + H+ + 14-methyl-3-oxo-hexa-decanoyl-ACP -> NADP + 14-methyl-3-hydroxy-hexa-decanoyl-ACP in the cytosol. 14-methyl-3-oxo-hexa-decanoyl-ACP:NADP+ oxidoreductase (EC 1.1.1.0), no gene assigned.
- 14-methyl-3-hydroxy-hexa-decanoyl-ACP -> H2O + 14-methyl-trans-hexa-dec-2-enoyl-ACP in the cytosol. 14-methyl-3-hydroxy-hexa-decanoyl-ACP hydro-lyase (EC 4.2.1.0), no gene assigned.
- NADH + H+ + 14-methyl-trans-hexa-dec-2-enoyl-ACP -> NAD + 14-methyl-hexa-decanoyl-ACP in the cytosol. 14-methyl-trans-hexa-dec-2-enoyl-ACP:NAD+ oxidoreductase (A-specific) (EC 1.3.1.0), no gene assigned.
- -> DNA replication in the cytosol. DNA replication, encoded by (47715_._138_._peg_._1003 or 47715_._138_._peg_._1004) and (47715_._138_._peg_._1475 or 47715_._138_._peg_._1480 or 47715_._138_._peg_._1482 or 47715_._138_._peg_._219) and 47715_._138_._peg_._1306 and 47715_._138_._peg_._1327 and 47715_._138_._peg_._1468 and 47715_._138_._peg_._1469 and 47715_._138_._peg_._1473 and 47715_._138_._peg_._1474 and 47715_._138_._peg_._1507 and 47715_._138_._peg_._1802 and 47715_._138_._peg_._707 and 47715_._138_._peg_._708 and 47715_._138_._peg_._716 and 47715_._138_._peg_._737 and 47715_._138_._peg_._748 and 47715_._138_._peg_._749 and 47715_._138_._peg_._756 and 47715_._138_._peg_._791 and 47715_._138_._peg_._997.
- ATP + Guanidinoethyl methyl phosphate <-> ADP + H+ + N'-Phosphoguanidinoethyl methyl phosphate in the cytosol. ATP:guanidinoethyyl-methyl-phosphate phosphotransferase (EC 2.7.3.7), encoded by 47715_._138_._peg_._1945.
- ATP + H+ + ribose-5-phosphate <-> ADP + Ribose 1,5-bisphosphate in the cytosol. ATP:D-ribose-5-phosphate 1-phosphotransferase (EC 2.7.1.18), encoded by 47715_._138_._peg_._288.
- 24 UDP-glucose + Isopentadecanoyllipoteichoic acid (n=24), linked, unsubstituted <-> 24 UDP + Isopentadecanoyllipoteichoic acid (n=24), linked, glucose substituted in the cytosol. isopentadecanoyl-lipoteichoic acid synthesis (n=24), linked, glucose substituted (EC 2.4.1.52), encoded by 47715_._138_._peg_._1024 or 47715_._138_._peg_._1025 or 47715_._138_._peg_._2348 or 47715_._138_._peg_._2349 or 47715_._138_._peg_._2783 or 47715_._138_._peg_._2784.
- CMP-N-acetylneuraminate + GT1a <-> CMP + H+ + GQ1 in the cytosol. rxn03463 (EC 2.4.99.8), encoded by 47715_._138_._peg_._1336.
- Neu5Ac + GT1b <-> H2O + GQ1 in the cytosol. Acylneuraminyl hydrolase (EC 3.2.1.18), encoded by 47715_._138_._peg_._2470.
- H2O + LACT <-> D-Glucose + Galactose in the cytosol. Lactose galactohydrolase (EC 3.2.1.108, 3.2.1.23), encoded by 47715_._138_._peg_._2335 or 47715_._138_._peg_._2335.
- H2O + Maltopentaose <-> D-Glucose + Maltotetraose in the cytosol. Maltodextrin glucosidase (maltopentaose), encoded by 47715_._138_._peg_._2494.
- 2 H+ + 2 Glucose-1-phosphate <-> D-Glucose + D-glucose-1,6-biphosphate in the cytosol. D-Glucose-1-phosphate:D-glucose-1-phosphate 6-phosphotransferase (EC 2.7.1.41), encoded by 47715_._138_._peg_._490 or 47715_._138_._peg_._497.
- H2O + Maltohexaose <-> D-Glucose + Maltopentaose in the cytosol. Maltodextrin glucosidase (maltohexaose), encoded by 47715_._138_._peg_._2494.
- H2O + Maltotetraose <-> D-Glucose + Amylotriose in the cytosol. Maltodextrin glucosidase (maltotetraose), encoded by 47715_._138_._peg_._2494.
- D-Glucose <-> D-Fructose in the cytosol. D-glucose aldose-ketose-isomerase (EC 5.3.1.5), encoded by 47715_._138_._peg_._196 or 47715_._138_._peg_._259.
- H2O + Maltoheptaose <-> D-Glucose + Maltohexaose in the cytosol. Maltodextrin glucosidase (maltoheptaose), encoded by 47715_._138_._peg_._2494.
- H2O + alpha-Methyl-D-glucoside <-> D-Glucose + Methanol in the cytosol. beta-glucosidase (methyl-alpha-D-glucoside) (EC 3.2.1.21), encoded by 47715_._138_._peg_._2470.
- H2O + beta-Methylglucoside <-> D-Glucose + Methanol in the cytosol. beta-glucosidase (EC 3.2.1.21), encoded by 47715_._138_._peg_._2470.
- H2O + GA1 <-> Galactose + GA2 in the cytosol. Gal-beta1->3GalNAc-beta1->4Gal-beta1->4Glc-beta1->1'Cer galactohydrolase (EC 3.2.1.23), encoded by 47715_._138_._peg_._2335.
- H2O + GM2 <-> Neu5Ac + GA2 in the cytosol. rxn06752 (EC 3.2.1.18), encoded by 47715_._138_._peg_._2470.
- Neu5Ac + LacCer <-> H2O + GM3 in the cytosol. rxn06394 (EC 3.2.1.18), encoded by 47715_._138_._peg_._2470.
- H2O + GT1b <-> Neu5Ac + GD1b in the cytosol. rxn03467 (EC 3.2.1.18), encoded by 47715_._138_._peg_._2470.
- Neu5Ac + GM1 <-> H2O + GD1a in the cytosol. rxn06760 (EC 3.2.1.18), encoded by 47715_._138_._peg_._2470.
- CMP-N-acetylneuraminate + GD1a <-> CMP + H+ + GT1b in the cytosol. rxn03185 (EC 2.4.99.8), encoded by 47715_._138_._peg_._1336.